# Homologous recombination - Enterococcus faecalis V583
KEGG pathway efa03440
Organism: Enterococcus faecalis V583 (Prokaryotes > Bacteria > Bacilli > Enterococcus)
The steps and any description are KEGG's general ones. This genome's genes are matched to them by orthology.
Class: Genetic Information Processing > Replication and repair

## Genes
  recJ (EF1688): single-stranded-DNA-specific exonuclease RecJ [K07462; EC 3.1.-.-]
  ssb-1 (EF0008): single-strand binding protein [K03111]
  ssb-2 (EF0499): single-strand binding protein [K03111]
  ssb-3 (EF0510): single-strand binding protein [K03111]
  ssb-4 (EFA0019): single-strand binding protein [K03111]
  ssb-5 (EFA0034): single-strand binding protein [K03111]
  ssb-6 (EFB0043): single-strand binding protein [K03111]
  recF (EF0004): DNA replication and repair protein RecF [K03629]
  EF2409: DNA repair protein RecO, putative [K03584]
  recR (EF2766): recombination protein RecR [K06187]
  recA (EF3171): recA protein [K03553]
  polA (EF0878): DNA polymerase I [K02335; EC 2.7.7.7]
  ruvA (EF0066): Holliday junction DNA helicase RuvA [K03550]
  ruvB (EF0067): Holliday junction DNA helicase RuvB [K03551; EC 5.6.2.4]
  recG (EF3113): ATP-dependent DNA helicase RecG [K03655; EC 5.6.2.4]
  EF2663: helicase, putative, RecD/TraA family [K03581; EC 3.1.11.5]
  dnaE (EF1044): DNA polymerase III, alpha subunit [K02337; EC 2.7.7.7]
  polC (EF2378): DNA polymerase III, alpha subunit, Gram-positive type [K03763; EC 2.7.7.7]
  dnaN (EF0002): DNA polymerase III, beta subunit [K02338; EC 2.7.7.7]
  dnaX (EF2781): DNA polymerase III, gamma and tau subunits [K02343; EC 2.7.7.7]
  EF2446: hypothetical protein [K02340; EC 2.7.7.7]
  holB (EF2762): DNA polymerase III, delta prime subunit [K02341; EC 2.7.7.7]
  dnaQ (EF0053): DNA polymerase III, epsilon subunit [K02342; EC 2.7.7.7]
  EF2736: exonuclease [K02342; EC 2.7.7.7]
  priA (EF3125): primosomal protein n' [K04066; EC 5.6.2.4]
